Peptidoglycan Metabolism in [Clostridium] scindens ATCC 35704
Subsystem of Clostridium scindens ATCC 35704 (cgj-tang/MAMBO_MCMC_run), a genome-scale metabolic model of [Clostridium] scindens ATCC 35704. It holds 4 reactions and 3 genes.
The model file names no subsystems; reactions are grouped by the subsystem or pathway that their identifiers have in BiGG, VMH, KEGG or MetaCyc, so a group may be only a fragment of its pathway.

1. glutamine synthetase (uaaAgld), EC 6.3.1.2
   ATP + Ammonium + Undecaprenyl-diphospho-N-acetylmuramoyl-(N-acetylglucosamine)-L-alanyl-D-glutamyl-L-lysyl-D-alanyl-D-alanine -> ADP + H+ + phosphate + Undecaprenyl-diphospho-N-acetylmuramoyl-(N-acetylglucosamine)-L-alanyl-D-glutaminyl-L-lysyl-D-alanyl-D-alanine  (cytosol)
   Genes: 0000000.0.peg.3518 [g305]

2. phospho-N-acetylmuramoyl-pentapeptide-transferase (gamma-glutamate), EC 2.7.8.13
   UDP-N-acetylmuramoyl-L-alanyl-gamma-D-glutamyl-L-lysyl-D-alanyl-D-alanine + Undecaprenyl phosphate -> Undecaprenyl-diphospho-N-acetylmuramoyl-L-alanyl-gamma-D-glutamyl-L-lysyl-D-alanyl-D-alanine + UMP  (cytosol)
   Genes: 0000000.0.peg.284 [g459]

3. UDP-N-acetylglucosamine-N-acetylmuramyl-(pentapeptide)pyrophosphoryl-undecaprenol N-acetylglucosamine transferase, EC 2.4.1.227
   Undecaprenyl-diphospho-N-acetylmuramoyl-L-alanyl-gamma-D-glutamyl-L-lysyl-D-alanyl-D-alanine + UDP-N-acetyl-alpha-D-glucosamine(2-) -> H+ + Undecaprenyl-diphospho-N-acetylmuramoyl-(N-acetylglucosamine)-L-alanyl-gamma-D-glutamyl-L-lysyl-D-alanyl-D-alanine + UDP  (cytosol)
   Genes: 0000000.0.peg.2698 [g624]

4. glutamine synthetase (uaaGgla), EC 6.3.1.2
   ATP + Ammonium + Undecaprenyl-diphospho-N-acetylmuramoyl-(N-acetylglucosamine)-L-alanyl-gamma-D-glutamyl-L-lysyl-D-alanyl-D-alanine -> ADP + H+ + phosphate + Undecaprenyl-diphospho-N-acetylmuramoyl-(N-acetylglucosamine)-L-alanyl-D-isoglutaminyl-L-lysyl-D-alanyl-D-alanine  (cytosol)
   Genes: 0000000.0.peg.3518 [g305]

Genes: 0000000.0.peg.3518, 0000000.0.peg.284, 0000000.0.peg.2698